One subsystem of bin51.mdl (vicru93/Community-scale-metabolic-modelling-in-AD), a genome-scale metabolic model of an organism or community that the file does not name: 11 reactions and 9 genes.
The model file names no subsystems; reactions are grouped by the subsystem or pathway that their identifiers have in BiGG, VMH, KEGG or MetaCyc, so a group may be only a fragment of its pathway.

reaction | equation | compartment | EC | gene rule | PMID
dimethyallyl diphosphate:NADP+ oxidoreductase | NADPH + H+ + 1-Hydroxy-2-methyl-2-butenyl 4-diphosphate -> H2O + NADP + DMAPP | cytosol | 1.17.1.2 | bin51.fa_assembly.RAST.CDS.451 and bin51.fa_assembly.RAST.CDS.451_mRNA | -
Dimethylallyl-diphosphate:isopentenyl-diphosphate | Isopentenyldiphosphate + DMAPP -> PPi + H+ + Geranyldiphosphate | cytosol | 2.5.1.1 | - | -
Geranyl-diphosphate:isopentenyl-diphosphate geranyltrans-transferase | Isopentenyldiphosphate + Geranyldiphosphate -> PPi + H+ + Farnesyldiphosphate | cytosol | 2.5.1.10 | bin51.fa_assembly.RAST.CDS.119_mRNA and bin51.fa_assembly.RAST.CDS.119 | -
(2E,6E)-farnesyl-diphosphate:isopentenyl-diphosphate farnesyltranstransferase (adding 3 isopentenyl units) | 3 Isopentenyldiphosphate + Farnesyldiphosphate -> 3 PPi + 3 H+ + all-trans-Hexaprenyl diphosphate | cytosol | 2.5.1.83 | - | -
1-Deoxy-D-xylulose-5-phosphate isomeroreductase | NADP + 2-C-methyl-D-erythritol4-phosphate <-> NADPH + H+ + 1-deoxy-D-xylulose5-phosphate | cytosol | 1.1.1.267 | bin51.fa_assembly.RAST.CDS.95 and bin51.fa_assembly.RAST.CDS.95_mRNA | -
1-hydroxy-2-methyl-2-(E)-butenyl 4-diphosphate reductase (dmpp) | NADH + H+ + 1-Hydroxy-2-methyl-2-butenyl 4-diphosphate -> H2O + NAD + DMAPP | cytosol | 1.17.1.2 | (bin51.fa_assembly.RAST.CDS.451 and bin51.fa_assembly.RAST.CDS.451_mRNA) or bin51.fa_assembly.RAST.CDS.451 | -
isopentenyl-diphosphate:NAD+ oxidoreductase | NADH + H+ + 1-Hydroxy-2-methyl-2-butenyl 4-diphosphate -> H2O + NAD + Isopentenyldiphosphate | cytosol | 1.17.1.2 | bin51.fa_assembly.RAST.CDS.451 and bin51.fa_assembly.RAST.CDS.451_mRNA | -
CTP: 2-C-Methyl-D-erythritol 4-phosphate cytidylyltransferase | CTP + 2-C-methyl-D-erythritol4-phosphate -> PPi + 4--cytidine5-diphospho-2-C-methyl-D-erythritol | cytosol | 2.7.7.60 | bin51.fa_assembly.RAST.CDS.1427 | -
ATP:4-(Cytidine 5'-diphospho)-2-C-methyl-D-erythritol 2-phosphotransferase | ATP + 4--cytidine5-diphospho-2-C-methyl-D-erythritol -> ADP + H+ + 2-phospho-4--cytidine5-diphospho-2-C-methyl-D-erythritol | cytosol | 2.7.1.148 | bin51.fa_assembly.RAST.CDS.42 and bin51.fa_assembly.RAST.CDS.42_mRNA | -
2-Phospho-4-(cytidine 5'-diphospho)-2-C-methyl-D-erythritol CMP-lyase (cyclizing) | 2-phospho-4--cytidine5-diphospho-2-C-methyl-D-erythritol <-> CMP + 2-C-methyl-D-erythritol2-4-cyclodiphosphate | cytosol | 4.6.1.12 | bin51.fa_assembly.RAST.CDS.1427 | -
isopentenyl-diphosphate:NAD(P)+ oxidoreductase | NADPH + H+ + 1-Hydroxy-2-methyl-2-butenyl 4-diphosphate -> H2O + NADP + Isopentenyldiphosphate | cytosol | 1.17.1.2 | (bin51.fa_assembly.RAST.CDS.451 and bin51.fa_assembly.RAST.CDS.451_mRNA) or bin51.fa_assembly.RAST.CDS.451 | -

Subsystem: Terpenoid backbone biosynthesis